A KEGG organism pathway
Organism: Streptomyces sp. CCM_MD2014 (Prokaryotes > Bacteria > Actinomycetota > Streptomyces)
The steps and any description are KEGG's general ones. This genome's genes are matched to them by orthology.

## Reaction sequence 1
(1) 5-Phospho-alpha-D-ribose 1-diphosphate + L-Glutamine => 5-Phosphoribosylamine. 5-Phosphoribosylamine + Diphosphate + L-Glutamate <=> L-Glutamine + 5-Phospho-alpha-D-ribose 1-diphosphate + H2O (R01072, EC 2.4.2.14). Catalysed by amidophosphoribosyltransferase: NI25_20150.
(2) 5-Phosphoribosylamine => 5'-Phosphoribosylglycinamide. ATP + 5-Phosphoribosylamine + Glycine <=> ADP + Orthophosphate + 5'-Phosphoribosylglycinamide (R04144, EC 6.3.4.13). Catalysed by phosphoribosylamine---glycine ligase: NI25_20050.
(3) 5'-Phosphoribosylglycinamide => 5'-Phosphoribosyl-N-formylglycinamide. 10-Formyltetrahydrofolate + 5'-Phosphoribosylglycinamide <=> Tetrahydrofolate + 5'-Phosphoribosyl-N-formylglycinamide (R04325, EC 2.1.2.2). Catalysed by phosphoribosylglycinamide formyltransferase 1: NI25_14865.
(4) 5'-Phosphoribosyl-N-formylglycinamide => 2-(Formamido)-N1-(5'-phosphoribosyl)acetamidine. ATP + 5'-Phosphoribosyl-N-formylglycinamide + L-Glutamine + H2O <=> ADP + Orthophosphate + 2-(Formamido)-N1-(5'-phosphoribosyl)acetamidine + L-Glutamate (R04463, EC 6.3.5.3). Catalysed by phosphoribosylformylglycinamidine synthase subunit PurS: NI25_20110; phosphoribosylformylglycinamidine synthase subunit PurQ / glutaminase: NI25_20115; phosphoribosylformylglycinamidine synthase subunit PurL: NI25_20120.
(5) 2-(Formamido)-N1-(5'-phosphoribosyl)acetamidine => Aminoimidazole ribotide. ATP + 2-(Formamido)-N1-(5'-phosphoribosyl)acetamidine <=> ADP + Orthophosphate + Aminoimidazole ribotide (R04208, EC 6.3.3.1). Catalysed by phosphoribosylformylglycinamidine cyclo-ligase: NI25_20155.
(6) Aminoimidazole ribotide => 5-Carboxyamino-1-(5-phospho-D-ribosyl)imidazole. ATP + Aminoimidazole ribotide + HCO3- <=> ADP + Orthophosphate + 5-Carboxyamino-1-(5-phospho-D-ribosyl)imidazole (R07404, EC 6.3.4.18). Catalysed by 5-(carboxyamino)imidazole ribonucleotide synthase: NI25_23495.
(7) 5-Carboxyamino-1-(5-phospho-D-ribosyl)imidazole <=> 1-(5-Phospho-D-ribosyl)-5-amino-4-imidazolecarboxylate (R07405, EC 5.4.99.18). Catalysed by 5-(carboxyamino)imidazole ribonucleotide mutase: NI25_23500.
(8) 1-(5-Phospho-D-ribosyl)-5-amino-4-imidazolecarboxylate <=> 1-(5'-Phosphoribosyl)-5-amino-4-(N-succinocarboxamide)-imidazole. ATP + 1-(5-Phospho-D-ribosyl)-5-amino-4-imidazolecarboxylate + L-Aspartate <=> ADP + Orthophosphate + 1-(5'-Phosphoribosyl)-5-amino-4-(N-succinocarboxamide)-imidazole (R04591, EC 6.3.2.6). Catalysed by phosphoribosylaminoimidazole-succinocarboxamide synthase: NI25_20065.
(9) 1-(5'-Phosphoribosyl)-5-amino-4-(N-succinocarboxamide)-imidazole <=> 1-(5'-Phosphoribosyl)-5-amino-4-imidazolecarboxamide. 1-(5'-Phosphoribosyl)-5-amino-4-(N-succinocarboxamide)-imidazole <=> Fumarate + 1-(5'-Phosphoribosyl)-5-amino-4-imidazolecarboxamide (R04559, EC 4.3.2.2). Catalysed by adenylosuccinate lyase: NI25_32985.
(10) 1-(5'-Phosphoribosyl)-5-amino-4-imidazolecarboxamide => 1-(5'-Phosphoribosyl)-5-formamido-4-imidazolecarboxamide. 10-Formyltetrahydrofolate + 1-(5'-Phosphoribosyl)-5-amino-4-imidazolecarboxamide <=> Tetrahydrofolate + 1-(5'-Phosphoribosyl)-5-formamido-4-imidazolecarboxamide (R04560, EC 2.1.2.3). Catalysed by phosphoribosylaminoimidazolecarboxamide formyltransferase / IMP cyclohydrolase: purH (NI25_14860).
(11) 1-(5'-Phosphoribosyl)-5-formamido-4-imidazolecarboxamide <=> IMP. IMP + H2O <=> 1-(5'-Phosphoribosyl)-5-formamido-4-imidazolecarboxamide (R01127, EC 3.5.4.10). Catalysed by phosphoribosylaminoimidazolecarboxamide formyltransferase / IMP cyclohydrolase: purH.

## Reaction sequence 2
(1) Xanthine => Urate. Xanthine + NAD+ + H2O <=> Urate + NADH + H+ (R02103, EC 1.17.1.4). Catalysed by xanthine dehydrogenase YagR molybdenum-binding subunit: NI25_33555, NI25_02035; xanthine dehydrogenase YagS FAD-binding subunit: NI25_33550, NI25_02030; xanthine dehydrogenase small subunit: NI25_14065; xanthine dehydrogenase large subunit: NI25_14060; xanthine dehydrogenase YagT iron-sulfur-binding subunit: NI25_33545, NI25_02025.
(2) Urate => 5-Hydroxyisourate. Urate + Oxygen + H2O <=> 5-Hydroxyisourate + Hydrogen peroxide (R02106, EC 1.7.3.3). Catalysed by urate oxidase: NI25_08290.
(3) 5-Hydroxyisourate => 5-Hydroxy-2-oxo-4-ureido-2,5-dihydro-1H-imidazole-5-carboxylate. 5-Hydroxyisourate + H2O <=> 5-Hydroxy-2-oxo-4-ureido-2,5-dihydro-1H-imidazole-5-carboxylate (R06601, EC 3.5.2.17). Catalysed by 5-hydroxyisourate hydrolase: NI25_08295.
(4) 5-Hydroxy-2-oxo-4-ureido-2,5-dihydro-1H-imidazole-5-carboxylate => (S)-Allantoin. 5-Hydroxy-2-oxo-4-ureido-2,5-dihydro-1H-imidazole-5-carboxylate <=> (S)-Allantoin + CO2 (R06604, EC 4.1.1.97). Catalysed by 2-oxo-4-hydroxy-4-carboxy-5-ureidoimidazoline decarboxylase: NI25_14655, NI25_08300.
(5) (S)-Allantoin <=> Allantoate. (S)-Allantoin + H2O <=> Allantoate (R02425, EC 3.5.2.5). Catalysed by allantoinase: NI25_08155.
(6) Allantoate <=> Urea. Allantoate + H2O <=> (S)-Ureidoglycolate + Urea (R02422, EC 3.5.3.4). Catalysed by allantoicase: NI25_08150.

## Reaction sequence 3 (genes listed for only part of it)
(1) AMP => IMP. Reaction R00181. No gene is listed for this step.
(2) IMP => Inosine. IMP + H2O <=> Inosine + Orthophosphate (R01126, EC 3.1.3.5). Catalysed by 5'-nucleotidase: NI25_21140; 5'-nucleotidase: NI25_24570.
(3) From the substrate of step 1: AMP => Adenosine. AMP + H2O <=> Adenosine + Orthophosphate (R00183, EC 3.1.3.5). Catalysed by 5'-nucleotidase: NI25_21140; 5'-nucleotidase: NI25_24570.
(4) Adenosine => Inosine. Adenosine + H2O <=> Inosine + Ammonia (R01560, EC 3.5.4.4). Catalysed by adenosine deaminase: NI25_34675, NI25_14460, NI25_15815; purine-nucleoside/S-methyl-5'-thioadenosine phosphorylase / adenosine deaminase: NI25_28770.
(5) Inosine <=> Hypoxanthine. Inosine + Orthophosphate <=> Hypoxanthine + alpha-D-Ribose 1-phosphate (R01863, EC 2.4.2.1). Catalysed by purine-nucleoside phosphorylase: NI25_14320; purine-nucleoside/S-methyl-5'-thioadenosine phosphorylase / adenosine deaminase: NI25_28770.
(6) Hypoxanthine => Xanthine. Hypoxanthine + NAD+ + H2O <=> Xanthine + NADH + H+ (R01768, EC 1.17.1.4). Catalysed by xanthine dehydrogenase YagR molybdenum-binding subunit: NI25_33555, NI25_02035; xanthine dehydrogenase YagS FAD-binding subunit: NI25_33550, NI25_02030; xanthine dehydrogenase small subunit: NI25_14065; xanthine dehydrogenase large subunit: NI25_14060; xanthine dehydrogenase YagT iron-sulfur-binding subunit: NI25_33545, NI25_02025.
(7) Xanthine => Urate. Reaction R02103 (NI25_33555, NI25_02035, NI25_33550, NI25_02030, NI25_14065, NI25_14060, NI25_33545, NI25_02025), as in step 1 of reaction sequence 2.

## Reaction sequence 4
(1) IMP => Xanthosine 5'-phosphate. IMP + NAD+ + H2O <=> Xanthosine 5'-phosphate + NADH + H+ (R01130, EC 1.1.1.205). Catalysed by IMP dehydrogenase: NI25_15060, NI25_15065.
(2) Xanthosine 5'-phosphate => GMP. ATP + Xanthosine 5'-phosphate + Ammonia <=> AMP + Diphosphate + GMP (R01230, EC 6.3.5.2). Catalysed by GMP synthase (glutamine-hydrolysing): guaA (NI25_15000). Alternatively: ATP + Xanthosine 5'-phosphate + L-Glutamine + H2O <=> AMP + Diphosphate + GMP + L-Glutamate (R01231, EC 6.3.5.2). Catalysed by GMP synthase (glutamine-hydrolysing): guaA.
(3) GMP <=> GDP. ATP + GMP <=> ADP + GDP (R00332, EC 2.7.4.8). Catalysed by guanylate kinase: NI25_31815.
(4) GDP <=> GTP. ATP + GDP <=> ADP + GTP (R00330, EC 2.7.4.6). Catalysed by nucleoside-diphosphate kinase: NI25_25990.

## Reaction sequence 5
(1) IMP => N6-(1,2-Dicarboxyethyl)-AMP. GTP + IMP + L-Aspartate <=> GDP + Orthophosphate + N6-(1,2-Dicarboxyethyl)-AMP (R01135, EC 6.3.4.4). Catalysed by adenylosuccinate synthase: NI25_17795.
(2) N6-(1,2-Dicarboxyethyl)-AMP => AMP. N6-(1,2-Dicarboxyethyl)-AMP <=> Fumarate + AMP (R01083, EC 4.3.2.2). Catalysed by adenylosuccinate lyase: NI25_32985.
(3) AMP <=> ADP. ATP + AMP <=> 2 ADP (R00127, EC 2.7.4.3). Catalysed by adenylate kinase: NI25_15330.
(4) ADP <=> ATP. ATP + NDP <=> ADP + Nucleoside triphosphate (R00331, EC 2.7.4.6). Catalysed by nucleoside-diphosphate kinase: NI25_25990.

## Reaction sequence 6
(1) ADP => dADP. dADP + Thioredoxin disulfide + H2O <=> Thioredoxin + ADP (R02017, EC 1.17.4.1). Catalysed by ribonucleoside-diphosphate reductase alpha chain: NI25_13035, NI25_10195; ribonucleoside-diphosphate reductase beta chain: NI25_13040.
(2) dADP <=> dATP. ATP + dADP <=> ADP + dATP (R01137, EC 2.7.4.6). Catalysed by nucleoside-diphosphate kinase: NI25_25990.
(3) New starting compound: GDP => dGDP. dGDP + Thioredoxin disulfide + H2O <=> GDP + Thioredoxin (R02019, EC 1.17.4.1). Catalysed by ribonucleoside-diphosphate reductase alpha chain: NI25_13035, NI25_10195; ribonucleoside-diphosphate reductase beta chain: NI25_13040.
(4) dGDP <=> dGTP. ATP + dGDP <=> ADP + dGTP (R01857, EC 2.7.4.6). Catalysed by nucleoside-diphosphate kinase: NI25_25990.
(5) New starting compound: CDP => dCDP. dCDP + Thioredoxin disulfide + H2O <=> Thioredoxin + CDP (R02024, EC 1.17.4.1). Catalysed by ribonucleoside-diphosphate reductase alpha chain: NI25_13035, NI25_10195; ribonucleoside-diphosphate reductase beta chain: NI25_13040.
(6) dCDP => dCTP. ATP + dCDP <=> ADP + dCTP (R02326, EC 2.7.4.6). Catalysed by nucleoside-diphosphate kinase: NI25_25990.
(7) New starting compound: UDP => dUDP. dUDP + Thioredoxin disulfide + H2O <=> Thioredoxin + UDP (R02018, EC 1.17.4.1). Catalysed by ribonucleoside-diphosphate reductase alpha chain: NI25_13035, NI25_10195; ribonucleoside-diphosphate reductase beta chain: NI25_13040.
(8) dUDP => dUTP. ATP + dUDP <=> ADP + dUTP (R02331, EC 2.7.4.6). Catalysed by nucleoside-diphosphate kinase: NI25_25990.

## Reaction sequence 7
(1) GMP => Guanosine. GMP + H2O <=> Guanosine + Orthophosphate (R01227, EC 3.1.3.5). Catalysed by 5'-nucleotidase: NI25_21140; 5'-nucleotidase: NI25_24570.
(2) Guanosine <=> Guanine. Guanosine + Orthophosphate <=> Guanine + alpha-D-Ribose 1-phosphate (R02147, EC 2.4.2.1). Catalysed by purine-nucleoside phosphorylase: NI25_14320; purine-nucleoside/S-methyl-5'-thioadenosine phosphorylase / adenosine deaminase: NI25_28770.
(3) Guanine => Xanthine. Guanine + H2O <=> Xanthine + Ammonia (R01676, EC 3.5.4.3). Catalysed by guanine deaminase: NI25_14050.
(4) Xanthine => Urate. Reaction R02103 (NI25_33555, NI25_02035, NI25_33550, NI25_02030, NI25_14065, NI25_14060, NI25_33545, NI25_02025), as in step 1 of reaction sequence 2.

## Further reactions
- D-Ribose 5-phosphate => 5-Phospho-alpha-D-ribose 1-diphosphate. ATP + D-Ribose 5-phosphate <=> AMP + 5-Phospho-alpha-D-ribose 1-diphosphate (R01049, EC 2.7.6.1). Catalysed by ribose-phosphate pyrophosphokinase: NI25_02565, NI25_23175.
- 1-(5'-Phosphoribosyl)-5-amino-4-imidazolecarboxamide <=> 5-Amino-4-imidazolecarboxyamide. 1-(5'-Phosphoribosyl)-5-amino-4-imidazolecarboxamide + Diphosphate <=> 5-Amino-4-imidazolecarboxyamide + 5-Phospho-alpha-D-ribose 1-diphosphate (R04378, EC 2.4.2.7). Catalysed by adenine phosphoribosyltransferase: NI25_31645.
- Hypoxanthine => IMP. IMP + Diphosphate <=> Hypoxanthine + 5-Phospho-alpha-D-ribose 1-diphosphate (R01132, EC 2.4.2.8). Catalysed by hypoxanthine phosphoribosyltransferase: NI25_17160.
- Adenine <=> Deoxyadenosine. Deoxyadenosine + Orthophosphate <=> Adenine + 2-Deoxy-D-ribose 1-phosphate (R02557, EC 2.4.2.1). Catalysed by purine-nucleoside phosphorylase: NI25_14320.
- dAMP <=> dADP. ATP + dAMP <=> ADP + dADP (R01547, EC 2.7.4.3). Catalysed by adenylate kinase: NI25_15330.
- dAMP <=> Deoxyadenosine. dAMP + H2O <=> Deoxyadenosine + Orthophosphate (R02088, EC 3.1.3.5). Catalysed by 5'-nucleotidase: NI25_21140; 5'-nucleotidase: NI25_24570.
- Deoxyadenosine => Deoxyinosine. Deoxyadenosine + H2O <=> Deoxyinosine + Ammonia (R02556, EC 3.5.4.4). Catalysed by adenosine deaminase: NI25_34675, NI25_14460, NI25_15815.
- Deoxyinosine <=> Hypoxanthine. Deoxyinosine + Orthophosphate <=> Hypoxanthine + 2-Deoxy-D-ribose 1-phosphate (R02748, EC 2.4.2.1). Catalysed by purine-nucleoside phosphorylase: NI25_14320.
- AMP <=> Adenine. AMP + Diphosphate <=> Adenine + 5-Phospho-alpha-D-ribose 1-diphosphate (R00190, EC 2.4.2.7). Catalysed by adenine phosphoribosyltransferase: NI25_31645.
- Adenosine <=> AMP. ATP + Adenosine <=> ADP + AMP (R00185, EC 2.7.1.20). Catalysed by adenosine kinase: NI25_28385.
- Adenosine <=> Adenine. Adenosine + Orthophosphate <=> Adenine + alpha-D-Ribose 1-phosphate (R01561, EC 2.4.2.1). Catalysed by purine-nucleoside phosphorylase: NI25_14320; purine-nucleoside/S-methyl-5'-thioadenosine phosphorylase / adenosine deaminase: NI25_28770.
- Xanthine => Xanthosine 5'-phosphate. Xanthosine 5'-phosphate + Diphosphate <=> Xanthine + 5-Phospho-alpha-D-ribose 1-diphosphate (R02142, EC 2.4.2.8). Catalysed by hypoxanthine phosphoribosyltransferase: NI25_17160.
- Xanthosine 5'-phosphate => Xanthosine. Xanthosine 5'-phosphate + H2O <=> Xanthosine + Orthophosphate (R02719, EC 3.1.3.5). Catalysed by 5'-nucleotidase: NI25_21140; 5'-nucleotidase: NI25_24570.
- Xanthosine <=> Xanthine. Xanthosine + Orthophosphate <=> Xanthine + alpha-D-Ribose 1-phosphate (R02297, EC 2.4.2.1). Catalysed by purine-nucleoside phosphorylase: NI25_14320.
- (S)-Allantoin <=> (R)(-)-Allantoin (R03925, EC 5.1.99.3). Catalysed by allantoin racemase: NI25_35720.
- Urea => HCO3- + Ammonia. Urea + 2 H2O <=> HCO3- + 2 Ammonia (R13420, EC 3.5.1.5). Catalysed by urease subunit alpha: ureC (NI25_33080), NI25_11590; urease subunit beta: NI25_33075; urease subunit gamma: ureA (NI25_33070); urease subunit gamma/beta: NI25_11595.
- ADP => P1,P4-Bis(5'-adenosyl)tetraphosphate. ADP + ATP <=> Orthophosphate + P1,P4-Bis(5'-adenosyl)tetraphosphate (R00126, EC 2.7.7.53). Catalysed by ATP adenylyltransferase: NI25_31565.
- ATP => 3',5'-Cyclic AMP. ATP <=> 3',5'-Cyclic AMP + Diphosphate (R00089, EC 4.6.1.1). Catalysed by adenylate cyclase: NI25_14270.
- 3',5'-Cyclic AMP => AMP. 3',5'-Cyclic AMP + H2O <=> AMP (R00191, EC 3.1.4.53). Catalysed by 3',5'-cyclic-AMP phosphodiesterase: NI25_08990.
- GMP => IMP. IMP + Ammonia + NADP+ <=> GMP + NADPH + H+ (R01134, EC 1.7.1.7). Catalysed by GMP reductase: NI25_31900.
- Guanine => GMP. GMP + Diphosphate <=> Guanine + 5-Phospho-alpha-D-ribose 1-diphosphate (R01229, EC 2.4.2.8). Catalysed by hypoxanthine phosphoribosyltransferase: NI25_17160.
- dGTP => dGMP. dGTP + H2O <=> dGMP + Diphosphate (R01855, EC 3.6.1.-). Catalysed by XTP/dITP diphosphohydrolase: NI25_24240.
- dGMP <=> Deoxyguanosine. dGMP + H2O <=> Deoxyguanosine + Orthophosphate (R01968, EC 3.1.3.5). Catalysed by 5'-nucleotidase: NI25_21140; 5'-nucleotidase: NI25_24570.
- dGMP <=> dGDP. ATP + dGMP <=> ADP + dGDP (R02090, EC 2.7.4.8). Catalysed by guanylate kinase: NI25_31815.
- N6-Succino-2-amino-2'-deoxyadenylate => dZMP. N6-Succino-2-amino-2'-deoxyadenylate <=> dZMP + Fumarate (R12851, EC 4.3.2.2). Catalysed by adenylosuccinate lyase: NI25_32985.
- dZMP => dZDP. dZMP + ATP <=> dZDP + ADP (R12852, EC 2.7.4.8). Catalysed by guanylate kinase: NI25_31815.
- dZDP => dZTP. dZDP + ATP <=> dZTP + ADP (R12853, EC 2.7.4.6). Catalysed by nucleoside-diphosphate kinase: NI25_25990.
- Deoxyguanosine <=> Guanine. Deoxyguanosine + Orthophosphate <=> Guanine + 2-Deoxy-D-ribose 1-phosphate (R01969, EC 2.4.2.1). Catalysed by purine-nucleoside phosphorylase: NI25_14320.
- dGTP => Deoxyguanosine. dGTP + H2O <=> Deoxyguanosine + Triphosphate (R01856, EC 3.1.5.1). Catalysed by dGTPase: NI25_26650.
- GTP => Guanosine 3'-diphosphate 5'-triphosphate. ATP + GTP <=> AMP + Guanosine 3'-diphosphate 5'-triphosphate (R00429, EC 2.7.6.5). Catalysed by GTP diphosphokinase / guanosine-3',5'-bis(diphosphate) 3'-diphosphatase: NI25_31650, NI25_10250.
- Guanosine 3'-diphosphate 5'-triphosphate <=> Guanosine 3',5'-bis(diphosphate). Guanosine 3'-diphosphate 5'-triphosphate + H2O <=> Guanosine 3',5'-bis(diphosphate) + Orthophosphate (R03409, EC 3.6.1.11, 3.6.1.40). Catalysed by exopolyphosphatase / guanosine-5'-triphosphate,3'-diphosphate pyrophosphatase: NI25_16890, NI25_23325, NI25_02445.
- Guanosine 3',5'-bis(diphosphate) <=> GDP. Guanosine 3',5'-bis(diphosphate) + H2O <=> GDP + Diphosphate (R00336, EC 3.1.7.2). Catalysed by GTP diphosphokinase / guanosine-3',5'-bis(diphosphate) 3'-diphosphatase: NI25_31650, NI25_10250.
- GTP => 3',5'-Cyclic GMP. GTP <=> 3',5'-Cyclic GMP + Diphosphate (R00434, EC 4.6.1.1). Catalysed by adenylate cyclase: NI25_14270.
- IDP <=> ITP. ATP + IDP <=> ADP + ITP (R00722, EC 2.7.4.6). Catalysed by nucleoside-diphosphate kinase: NI25_25990.
- ITP => IMP. ITP + H2O <=> IMP + Diphosphate (R00720, EC 3.6.1.66). Catalysed by XTP/dITP diphosphohydrolase: NI25_24240.
- alpha-D-Ribose 1-phosphate <=> D-Ribose 5-phosphate (R01057, EC 5.4.2.2). Catalysed by phosphoglucomutase: NI25_35495.
- XTP => Xanthosine 5'-phosphate. XTP + H2O <=> Xanthosine 5'-phosphate + Diphosphate (R02720, EC 3.6.1.66). Catalysed by XTP/dITP diphosphohydrolase: NI25_24240.
- dIDP <=> dITP. ATP + dIDP <=> ADP + dITP (R03530, EC 2.7.4.6). Catalysed by nucleoside-diphosphate kinase: NI25_25990.
- dITP => 2'-Deoxyinosine 5'-phosphate. dITP + H2O <=> 2'-Deoxyinosine 5'-phosphate + Diphosphate (R03531, EC 3.6.1.66). Catalysed by XTP/dITP diphosphohydrolase: NI25_24240.
- 2',3'-Cyclic AMP => 3'-AMP. 2',3'-Cyclic AMP + H2O <=> 3'-AMP (R03537, EC 3.1.4.16). Catalysed by 2',3'-cyclic-nucleotide 2'-phosphodiesterase / 3'-nucleotidase: NI25_29090.
- 3'-AMP => Adenosine. 3'-AMP + H2O <=> Adenosine + Orthophosphate (R01562, EC 3.1.3.6). Catalysed by 2',3'-cyclic-nucleotide 2'-phosphodiesterase / 3'-nucleotidase: NI25_29090.
- 2',3'-Cyclic GMP => Guanosine 3'-phosphate. 2',3'-Cyclic GMP + H2O <=> Guanosine 3'-phosphate (R05135, EC 3.1.4.16). Catalysed by 2',3'-cyclic-nucleotide 2'-phosphodiesterase / 3'-nucleotidase: NI25_29090.
- Guanosine 3'-phosphate => Guanosine. Guanosine 3'-phosphate + H2O <=> Guanosine + Orthophosphate (R02148, EC 3.1.3.6). Catalysed by 2',3'-cyclic-nucleotide 2'-phosphodiesterase / 3'-nucleotidase: NI25_29090.
- Sulfate => Adenylyl sulfate. ATP + Sulfate <=> Diphosphate + Adenylyl sulfate (R00529, EC 2.7.7.4). Catalysed by sulfate adenylyltransferase subunit 1: NI25_08875; sulfate adenylyltransferase subunit 2: NI25_08870.
- Adenylyl sulfate => 3'-Phosphoadenylyl sulfate. ATP + Adenylyl sulfate <=> ADP + 3'-Phosphoadenylyl sulfate (R00509, EC 2.7.1.25). Catalysed by adenylylsulfate kinase: NI25_08865.
- Adenylyl sulfate => P1,P4-Bis(5'-adenosyl)tetraphosphate. Adenylyl sulfate + ATP <=> Sulfate + P1,P4-Bis(5'-adenosyl)tetraphosphate (R01618, EC 2.7.7.53). Catalysed by ATP adenylyltransferase: NI25_31565.

This pathway is Purine metabolism - Streptomyces sp. CCM_MD2014.
KEGG pathway strd00230
Class: Metabolism > Nucleotide metabolism

## Modules complete in this genome
- De novo purine biosynthesis, PRPP + glutamine => IMP (M00048)
- Adenine ribonucleotide biosynthesis, IMP => ADP,ATP (M00049)
- Guanine ribonucleotide biosynthesis, IMP => GDP,GTP (M00050)
- Deoxyribonucleotide biosynthesis, ADP/GDP/CDP/UDP => dATP/dGTP/dCTP/dUTP (M00053)
- PRPP biosynthesis, ribose-5P => PRPP (M00005)
- Purine degradation, xanthine => urea (M00546)
- Guanine ribonucleotide degradation, GMP => Urate (M00959)
- Adenine ribonucleotide degradation, AMP => Urate (M00958)
